Pseudomonas_E_iridis_S13_bc10_testmultiplegenomes (TheMEMOLab/SalmonMicrobialGenomeAtlas_SMGA): Inositol phosphate metabolism
Organism: an organism or community that the file does not name
3 reactions and 1 gene.

1. Myo-Inositol 1-Phosphatase (MI1PP), EC 3.1.3.25
   Water + 1D-myo-inositol 1-phosphate(2-) -> myo-inositol + hydrogenphosphate  (cytosol)
   Genes: Pseudomonas_E_iridis_S13_bc10__testmultiplegenomes.RAST.CDS.5675

2. Myo-Inositol 3-Phosphatase (MI3PP), EC 3.1.3.25
   Water + 1D-myo-inositol 3-phosphate(2-) -> myo-inositol + hydrogenphosphate  (cytosol)
   Genes: Pseudomonas_E_iridis_S13_bc10__testmultiplegenomes.RAST.CDS.5675

3. Myo-Inositol 4-Phosphatase (MI4PP), EC 3.1.3.25
   Water + 1D-myo-inositol 4-phosphate(2-) -> myo-inositol + hydrogenphosphate  (cytosol)
   Genes: Pseudomonas_E_iridis_S13_bc10__testmultiplegenomes.RAST.CDS.5675